One subsystem of AGORA 1.03 Alistipes shahii WAL 8301, a genome-scale metabolic model of Alistipes shahii WAL 8301: 24 reactions and 15 genes.

1. dihydroxy-acid dehydratase (2,3-dihydroxy-3-methylbutanoate), EC 4.2.1.9
   (R)-2,3-Dihydroxy-3-methylbutanoate → 3-methyl-2-oxobutanoate + Water  (cytosol)
   Genes: 717959.3.peg.2422

2. 3-methyl-2-oxobutanoate synthase
   3-Carboxy-3-hydroxy-4-methylpentanoate + Coenzyme A + proton ⇌ 3-methyl-2-oxobutanoate + Acetyl-CoA + Water  (cytosol)
   Genes: 717959.3.peg.1324

3. 2-oxoisovalerate dehydrogenase (acylating; 3-methyl-2-oxobutanoate), EC 1.2.1.25
   3-methyl-2-oxobutanoate + Coenzyme A + Nicotinamide adenine dinucleotide → carbon dioxide + isobutyryl-CoA(4-) + Nicotinamide adenine dinucleotide - reduced  (cytosol)

4. Valine Transaminase, EC 2.6.1.42, 2.6.1.6
   2-Oxoglutarate + L-valine ⇌ 3-methyl-2-oxobutanoate + L-glutamate(1-)  (cytosol)
   Genes: 717959.3.peg.50

5. Isoleucine Transaminase, EC 2.6.1.42
   2-Oxoglutarate + L-isoleucine ⇌ 3-methyl-2-oxopentanoate + L-glutamate(1-)  (cytosol)
   Genes: 717959.3.peg.50

6. 2-oxoisovalerate dehydrogenase (acylating; 3-methyl-2-oxopentanoate), EC 1.2.1, 1.2.1.25
   3-methyl-2-oxopentanoate + Coenzyme A + Nicotinamide adenine dinucleotide → 2-methylbutanoyl-CoA(4-) + carbon dioxide + Nicotinamide adenine dinucleotide - reduced  (cytosol)
   Genes: unknown gene

7. Leucine Transaminase, EC 2.6.1.42, 2.6.1.6, 2.6.1.67
   2-Oxoglutarate + L-leucine ⇌ 4-methyl-2-oxopentanoate + L-glutamate(1-)  (cytosol)
   Genes: 717959.3.peg.50

8. 2-oxoisovalerate dehydrogenase (acylating; 4-methyl-2-oxopentaoate), EC 1.2.1, 1.2.1.25
   4-methyl-2-oxopentanoate + Coenzyme A + Nicotinamide adenine dinucleotide ⇌ carbon dioxide + Isovaleryl-CoA + Nicotinamide adenine dinucleotide - reduced  (cytosol)
   Genes: unknown gene

9. citramalate synthase
   Acetyl-CoA + Water + pyruvate → (R)-2-Methylmalate + Coenzyme A + proton  (cytosol)
   Genes: 717959.3.peg.1321

10. 3-isopropylmalate dehydrogenase (EC 1.1.1.85)
   3-Carboxy-2-hydroxy-4-methylpentanoate + Nicotinamide adenine dinucleotide ⇌ 3-Carboxy-4-methyl-2-oxopentanoate + proton + Nicotinamide adenine dinucleotide - reduced  (cytosol)
   Genes: 717959.3.peg.1320

11. 2-Oxo-4-methyl-3-carboxypentanoate decarboxylation, EC 1.1.1.85
   3-Carboxy-4-methyl-2-oxopentanoate + proton → 4-methyl-2-oxopentanoate + carbon dioxide  (cytosol)
   Genes: g.3099.peg.323

12. 3-isopropylmalate dehydratase, EC 4.2.1.33
   3-Carboxy-2-hydroxy-4-methylpentanoate ⇌ 2-Isopropylmaleate + Water  (cytosol)
   Genes: 717959.3.peg.1322 or 717959.3.peg.1323

13. 2-isopropylmalate hydratase, EC 4.2.1.33
   2-Isopropylmaleate + Water ⇌ 3-Carboxy-3-hydroxy-4-methylpentanoate  (cytosol)
   Genes: g.3099.peg.660 or g.3099.peg.934 or (g.3099.peg.660 and g.3099.peg.934)

14. ketol-acid reductoisomerase (2,3-dihydroxy-3-methylbutanoate), EC 1.1.1.383, 1.1.1.86
   (R)-2,3-Dihydroxy-3-methylbutanoate + Nicotinamide adenine dinucleotide phosphate ⇌ (S)-2-Acetolactate + proton + Nicotinamide adenine dinucleotide phosphate - reduced  (cytosol)
   Genes: 717959.3.peg.2419

15. 2-Acetolactate pyruvate-lyase (carboxylating), EC 2.2.1.6
   (S)-2-Acetolactate + Thiamine diphosphate ⇌ Hydroxy ethyl Thiamin diphosphate + pyruvate  (cytosol)
   Genes: 717959.3.peg.2420 or 717959.3.peg.2421

16. (S)-2-Aceto-2-hydroxybutanoate pyruvate-lyase (carboxylating)
   2-Oxobutanoate + Hydroxy ethyl Thiamin diphosphate ⇌ (S)-2-Aceto-2-hydroxybutanoate + Thiamine diphosphate  (cytosol)
   Genes: 717959.3.peg.2420 or 717959.3.peg.2421

17. (S)-2-Aceto-2-hydroxybutanoate isomerase
   (S)-2-Aceto-2-hydroxybutanoate ⇌ (R)-3-Hydroxy-3-methyl-2-oxopentanoate  (cytosol)
   Genes: g.3099.peg.1131 or g.3099.peg.1131

18. (R)-2,3-Dihydroxy-3-methylpentanoate:NADP+ oxidoreductase
   (R)-2,3-Dihydroxy-3-methylpentanoate + Nicotinamide adenine dinucleotide phosphate ⇌ (R)-3-Hydroxy-3-methyl-2-oxopentanoate + proton + Nicotinamide adenine dinucleotide phosphate - reduced  (cytosol)
   Genes: g.3099.peg.1131 or g.3099.peg.1131

19. ketol-acid reductoisomerase (2-Acetolactate), EC 1.1.1.86
   (S)-2-Aceto-2-hydroxybutanoate + proton + Nicotinamide adenine dinucleotide phosphate - reduced ⇌ (R)-2,3-Dihydroxy-3-methylpentanoate + Nicotinamide adenine dinucleotide phosphate  (cytosol)
   Genes: 717959.3.peg.2419

20. Dihydroxy-acid dehydratase (2,3-dihydroxy-3-methylpentanoate), EC 4.2.1.9
   (R)-2,3-Dihydroxy-3-methylpentanoate → 3-methyl-2-oxopentanoate + Water  (cytosol)
   Genes: 717959.3.peg.2422

21. pyruvatethiamin diphosphate acetaldehydetransferase
   proton + pyruvate + Thiamine diphosphate → carbon dioxide + Hydroxy ethyl Thiamin diphosphate  (cytosol)
   Genes: 717959.3.peg.2420 or 717959.3.peg.2421

22. (S)-2-Acetolactate isomerase
   (S)-2-Acetolactate ⇌ 2-Oxo-3-hydroxyisovalerate  (cytosol)
   Genes: g.3099.peg.1131

23. ketol-acid reductoisomerase (2,3-dihydroxy-3-methylbutanoate)
   (R)-2,3-Dihydroxy-3-methylbutanoate + Nicotinamide adenine dinucleotide phosphate ⇌ 2-Oxo-3-hydroxyisovalerate + proton + Nicotinamide adenine dinucleotide phosphate - reduced  (cytosol)
   Genes: 717959.3.peg.2419

24. Methylmalonyl Coenzyme A Decarboxylase, EC 4.1.1.41, 4.1.1.9
   proton + (S)-methylmalonyl-CoA(5-) → carbon dioxide + Propanoyl-CoA  (cytosol)
   Genes: g.3099.peg.987

Genes: g.3099.peg.1131, 717959.3.peg.1324, 717959.3.peg.2420, 717959.3.peg.2421, 717959.3.peg.1321, 717959.3.peg.2422, 717959.3.peg.50, 717959.3.peg.1320, 717959.3.peg.1322, 717959.3.peg.1323, g.3099.peg.660, g.3099.peg.934, 717959.3.peg.2419, g.3099.peg.987, g.3099.peg.323

Subsystem: Valine, leucine, and isoleucine metabolism